One subsystem of KBase model GCF_000007945.1, a genome-scale metabolic model of [Haemophilus] ducreyi 35000HP: 14 reactions and 11 genes.
The model file names no subsystems; reactions are grouped by the subsystem or pathway that their identifiers have in BiGG, VMH, KEGG or MetaCyc, so a group may be only a fragment of its pathway.

1. ATP:oxaloacetate carboxy-lyase (transphosphorylating;phosphoenolpyruvate-forming), EC 4.1.1.49
   ATP + Oxaloacetate → ADP + CO2 + Phosphoenolpyruvate  (cytosol)
   Genes: HD_RS05445

2. ATP:pyruvate 2-O-phosphotransferase, EC 2.7.1.40
   ATP + Pyruvate ⇌ ADP + Phosphoenolpyruvate + H+  (cytosol)
   Genes: HD_RS01850

3. 2-phospho-D-glycerate hydro-lyase (phosphoenolpyruvate-forming), EC 4.2.1.11
   2-Phospho-D-glycerate ⇌ H2O + Phosphoenolpyruvate  (cytosol)
   Genes: HD_RS01965

4. D-Glyceraldehyde-3-phosphate:NAD+ oxidoreductase(phosphorylating), EC 1.2.1.12, 1.2.1.59
   NAD + Phosphate + Glyceraldehyde3-phosphate ⇌ NADH + H+ + 1,3-Bisphospho-D-glycerate  (cytosol)
   Genes: HD_RS05270

5. ATP:3-phospho-D-glycerate 1-phosphotransferase, EC 2.7.2.3
   ATP + 3-Phosphoglycerate ⇌ ADP + 1,3-Bisphospho-D-glycerate  (cytosol)
   Genes: HD_RS03545

6. (S)-Lactate:NAD+ oxidoreductase, EC 1.1.1.27
   NAD + L-Lactate ⇌ NADH + Pyruvate + H+  (cytosol)
   Genes: HD_RS00370

7. pyruvate:thiamin diphosphate acetaldehydetransferase (decarboxylating), EC 1.2.4.1, 2.2.1.6, 4.1.1.1
   Pyruvate + TPP + H+ → CO2 + 2-Hydroxyethyl-ThPP  (cytosol)
   Genes: HD_RS06630

8. 2-(alpha-Hydroxyethyl)thiamine diphosphate:lipoamide, EC 1.2.4.1
   Lipoamide + 2-Hydroxyethyl-ThPP ⇌ TPP + S-Acetyldihydrolipoamide  (cytosol)
   Genes: HD_RS06630

9. acetyl-CoA:enzyme N6-(dihydrolipoyl)lysine S-acetyltransferase, EC 2.3.1.12
   Acetyl-CoA + Dihydrolipoamide ⇌ CoA + S-Acetyldihydrolipoamide  (cytosol)
   Genes: HD_RS06625

10. D-glyceraldehyde-3-phosphate aldose-ketose-isomerase, EC 5.3.1.1
   Glyceraldehyde3-phosphate ⇌ Glycerone-phosphate  (cytosol)
   Genes: HD_RS03095

11. 2-Phospho-D-glycerate 2,3-phosphomutase, EC 5.4.2.1, 5.4.2.11, 5.4.2.12
   2-Phospho-D-glycerate ⇌ 3-Phosphoglycerate  (cytosol)
   Genes: HD_RS06775

12. alpha-D-Glucose 6-phosphate ketol-isomerase, EC 5.1.3.15, 5.3.1.9
   D-glucose-6-phosphate ⇌ beta-D-Glucose 6-phosphate  (cytosol)
   Genes: HD_RS01745

13. beta-D-Glucose 6-phosphate ketol-isomerase, EC 5.3.1.9
   beta-D-Glucose 6-phosphate ⇌ D-fructose-6-phosphate  (cytosol)
   Genes: HD_RS01745

14. alpha-D-Glucose 1-phosphate 1,6-phosphomutase, EC 5.4.2.2, 5.4.2.5
   D-glucose-6-phosphate → Glucose-1-phosphate  (cytosol)

Subsystem: Glycolysis / Gluconeogenesis